EMBL GEMs Bacillus atrophaeus SRCM101359: 4 hydroxyphenylacetate catabolism
Organism: Bacillus atrophaeus SRCM101359
5 reactions and 1 gene.
The model file names no subsystems; reactions are grouped by the subsystem or pathway that their identifiers have in BiGG, VMH, KEGG or MetaCyc, so a group may be only a fragment of its pathway.

1. 4 hydroxyphenylacetate 3 monooxygenase FADH2, EC 1.14.14.9
   Flavin adenine dinucleotide reduced + O2 + 4-Hydroxyphenylacetate → Flavin adenine dinucleotide oxidized + H2O + 3-4-Dihydroxyphenylacetate  (cytosol)

2. 3 4 dihydroxyphenylacetate 2 3 dioxygenase, EC 1.13.11.15
   O2 + 3-4-Dihydroxyphenylacetate → H+ + 2-Hydroxy-5-carboxymethylmuconate-Semialdehyde  (cytosol)

3. 5 carboxy 2 oxohept 3 enedioate decarboxylation
   H+ + 5-Carboxy-2-oxohept-3-enedioate → CO2 + 2-Hydroxyhepta-2-4-dienedioate  (cytosol)
   Genes: WP_088116889.1

4. 2hh24dd hydratase
   H2O + 2-Hydroxyhepta-2-4-dienedioate → 4-Hydroxy-2-ketopimelate  (cytosol)

5. 4h2kpi Lyase, EC 4.1.2.52
   4-Hydroxy-2-ketopimelate → Pyruvate + Succinic semialdehyde  (cytosol)